KBase model GCF_000511385.1: Glyoxylate and dicarboxylate metabolism
Organism: Phaeobacter gallaeciensis DSM 26640
13 reactions and 21 genes.
The model file names no subsystems; reactions are grouped by the subsystem or pathway that their identifiers have in BiGG, VMH, KEGG or MetaCyc, so a group may be only a fragment of its pathway.

reaction | equation | compartment | EC | gene rule | PMID
rxn01280_c0: (R)-Glycerate:NAD+ oxidoreductase | NAD + Glycerate <=> NADH + H+ + Tartronate semialdehyde | cytosol | 1.1.1.60 | GAL_RS09340 | -
rxn01015_c0: hydroxypyruvate aldose-ketose-isomerase | Hydroxypyruvate <=> Tartronate semialdehyde | cytosol | 5.3.1.22 | GAL_RS00335 | -
rxn01281_c0: (R)-Glycerate:NADP+ oxidoreductase | NADP + Glycerate <=> NADPH + H+ + Tartronate semialdehyde | cytosol | 1.1.1.60 | GAL_RS09340 | -
rxn00006_c0: hydrogen-peroxide:hydrogen-peroxide oxidoreductase | 2 H2O2 => 2 H2O + O2 | cytosol | 1.11.1.21, 1.11.1.6 | GAL_RS05445 and katG [GAL_RS06900] and GAL_RS05655 and katG [GAL_RS20925] and GAL_RS05455 | -
rxn00328_c0: 4-hydroxy-2-oxoglutarate glyoxylate-lyase (pyruvate-forming) | 4-Hydroxy-2-oxoglutarate <=> Pyruvate + Glyoxalate | cytosol | 4.1.3.16, 4.1.3.42 | eda [GAL_RS03040] | -
rxn00324_c0: Glycolate:NADP+ oxidoreductase | NADP + Glycolate <=> NADPH + Glyoxalate + H+ | cytosol | 1.1.1.26, 1.1.1.79 | GAL_RS02910 | -
rxn00512_c0: Glycolate:NAD+ oxidoreductase | NAD + Glycolate <=> NADH + Glyoxalate + H+ | cytosol | 1.1.1.26, 1.1.1.29, 1.1.99.14 | GAL_RS02910 | -
rxn05734_c0: aldehyde dehydrogenase (glyoxylate, NAD) | H2O + NAD + Glyoxalate <=> NADH + 2 H+ + Oxalate | cytosol | - | GAL_RS18335 and GAL_RS06310 and GAL_RS00175 and GAL_RS16350 and GAL_RS18975 and GAL_RS00110 and GAL_RS20885 and GAL_RS03445 | -
rxn12822_c0: L-Glutamate:ferredoxin oxidoreductase (transaminating) | 2 L-Glutamate + 2 Oxidizedferredoxin <=> 2-Oxoglutarate + L-Glutamine + 2 H+ + 2 Reducedferredoxin | cytosol | 1.4.7.1 | GAL_RS16150 | -
rxn00371_c0: Formate:NAD+ oxidoreductase | NAD + Formate => NADH + CO2 | cytosol | 1.17.1.9, 1.2.1.2 | GAL_RS06150 or GAL_RS15560 | -
rxn00980_c0: 2-Phosphoglycolate phosphohydrolase | H2O + 2-Phosphoglycolate => Phosphate + Glycolate | cytosol | 3.1.3.18 | GAL_RS12050 | -
rxn00333_c0: Glycolate:oxygen 2-oxidoreductase | O2 + Glycolate => H2O2 + Glyoxalate | cytosol | 1.1.3.15 | GAL_RS02225 | -
rxn00979_c0: glycolaldehyde:NAD+ oxidoreductase | H2O + NAD + Glycolaldehyde => NADH + 2 H+ + Glycolate | cytosol | 1.2.1.21 | - | -